KBase model GCF_000014385.1: Vitamin B6 metabolism
Organism: Oenococcus oeni PSU-1
3 reactions and 4 genes.
The model file names no subsystems; reactions are grouped by the subsystem or pathway that their identifiers have in BiGG, VMH, KEGG or MetaCyc, so a group may be only a fragment of its pathway.

- H2O + NAD + D-Erythrose4-phosphate => NADH + 2 H+ + 4-Phosphoerythronate in the cytosol. D-erythrose 4-phosphate:NAD+ oxidoreductase (EC 1.2.1.72), encoded by OEOE_RS01940.
- H2O + 4-(Phosphonooxy)-threonine => Phosphate + 4-Hydroxy-L-threonine in the cytosol. O-Phospho-4-hydroxy-L-threonine phospho-lyase (adding water) (EC 4.2.3.1), encoded by OEOE_RS07450.
- L-Glutamine + Glyceraldehyde3-phosphate + D-Ribulose5-phosphate => 3 H2O + Phosphate + Pyridoxal phosphate + L-Glutamate + H+ in the cytosol. Pyridoxal 5-phosphate synthase, encoded by OEOE_RS04985 or OEOE_RS04980.

Genes: OEOE_RS01940, OEOE_RS07450, OEOE_RS04985, OEOE_RS04980